Alternate Carbon Metabolism in Zymomonas mobilis subsp. mobilis ZM4 = ATCC 31821
Subsystem of Zm_model_may_06_anaerobic_GF_2026_isobutanol (nnguyen3/Zmobilis-OptKnock), a genome-scale metabolic model of Zymomonas mobilis subsp. mobilis ZM4 = ATCC 31821. It holds 145 reactions and 111 genes.

1. Phosphopentomutase, EC 5.4.2, 5.4.2.2, 5.4.2.7
   Alpha-D-Ribose 1-phosphate <=> Alpha-D-Ribose 5-phosphate  (cytosol)
   Genes: ZMO1_ZMO1002 or ZMO1_ZMO0339

2. Arabinose-5-phosphate isomerase, EC 5.3.1.13
   D-Ribulose 5-phosphate <=> D-Arabinose 5-phosphate  (cytosol)
   Genes: ZMO1_ZMO1321 or ZMO1_ZMO1530

3. L(+)-tartrate dehydratase, EC 4.2.1.32
   L-tartrate => H2O + Oxaloacetate  (cytosol)
   Genes: ZMO1_ZMO1307

4. 2-methylcitrate synthase, EC 2.3.3.5
   Propanoyl-CoA + H2O + Oxaloacetate => H+ + 2-Methylcitrate + Coenzyme A  (cytosol)
   Genes: ZMO1_ZMO1963

5. 2-methylcitrate dehydratase, EC 4.2.1.79
   2-Methylcitrate => Cis-2-Methylaconitate + H2O  (cytosol)
   Genes: ZMO1_ZMO0946

6. 2-methylisocitrate dehydratase, EC 4.2.1.99
   Cis-2-Methylaconitate + H2O <=> Methylisocitrate  (cytosol)
   Genes: ZMO1_ZMO0105 or ZMO1_ZMO0543

7. D-mannonate hydrolyase, EC 4.2.1.8
   D-Mannonate => 2-Dehydro-3-deoxy-D-gluconate + H2O  (cytosol)
   Genes: ZMO1_ZMO1264

8. 2-dehydro-3-deoxygluconokinase, EC 2.7.1.178, 2.7.1.45
   2-Dehydro-3-deoxy-D-gluconate + ATP => H+ + ADP + 2-Dehydro-3-deoxy-D-gluconate 6-phosphate  (cytosol)
   Genes: ZMO1_ZMO1895

9. Phosphomannomutase, EC 5.4.2.8
   D-Mannose 1-phosphate <=> D-Mannose 6-phosphate  (cytosol)
   Genes: ZMO1_ZMO0339 or ZMO1_ZMO1002

10. Mannose-6-phosphate isomerase, EC 5.3.1.8
   D-Mannose 6-phosphate <=> D-Fructose 6-phosphate  (cytosol)
   Genes: ZMO1_ZMO0339

11. Sorbitol-6-phosphate dehydrogenase, EC 1.1.1.140
   Nicotinamide adenine dinucleotide + D-Sorbitol 6-phosphate <=> H+ + D-Fructose 6-phosphate + Nicotinamide adenine dinucleotide - reduced  (cytosol)
   Genes: ZMO1_ZMO0090 or ZMO1_ZMO0318 or ZMO1_ZMO1222 or ZMO1_ZMO1578 or ZMO1_ZMOp33x or ZMO1_ZMOp39x

12. Mannitol-1-phosphate 5-dehydrogenase, EC 1.1.1.17
   Nicotinamide adenine dinucleotide + D-Mannitol 1-phosphate <=> H+ + D-Fructose 6-phosphate + Nicotinamide adenine dinucleotide - reduced  (cytosol)
   Genes: ZMO1_ZMO1449

13. Allulose 6-phosphate epimerase, EC 5.1.3, 5.1.3.-
   Allulose 6-phosphate <=> D-Fructose 6-phosphate  (cytosol)
   Genes: ZMO1_ZMO0018

14. UDPglucose 4-epimerase, EC 5.1.3.2
   UDPglucose <=> UDPgalactose  (cytosol)
   Genes: ZMO1_ZMO0941

15. B-galactosidase, EC 3.2.1.108, 3.2.1.23
   Lactose + H2O => D-Glucose + D-Galactose  (cytosol)
   Genes: ZMO1_ZMO0904

16. D-glucose O-acetyltransferase, EC 2.3.1.79
   Acetyl-CoA + D-Glucose <=> 6-Acetyl-D-glucose + Coenzyme A  (cytosol)
   Genes: ZMO1_ZMO1806

17. Xylose isomerase, EC 5.3.1.5
   D-Xylose <=> D-Xylulose  (cytosol)

18. Xylulokinase, EC 2.7.1.17
   D-Xylulose + ATP => H+ + D-Xylulose 5-phosphate + ADP  (cytosol)

19. L-ribulose-phosphate 4-epimerase, EC 5.1.3.4
   L-Ribulose 5-phosphate <=> D-Xylulose 5-phosphate  (cytosol)
   Genes: ZMO1_ZMO0018

20. Aldehyde dehydrogenase (butanal, NAD)
   Butanal + Nicotinamide adenine dinucleotide + H2O => 2 H+ + Butyrate (n-C4:0) + Nicotinamide adenine dinucleotide - reduced  (cytosol)
   Genes: ZMO1_ZMO1754

21. Glycerol-3-phosphatase, EC 3.1.3.2, 3.1.3.21
   Glycerol 3-phosphate + H2O => Phosphate + Glycerol  (cytosol)
   Genes: ZMO1_ZMO0442

22. Alcohol dehydrogenase (glycerol), EC 1.1.1.21, 1.1.1.72
   D-Glyceraldehyde + H+ + Nicotinamide adenine dinucleotide - reduced <=> Nicotinamide adenine dinucleotide + Glycerol  (cytosol)
   Genes: ZMO1_ZMO1236 or ZMO1_ZMO1722 or ZMO1_ZMOp33x or ZMO1_ZMO1596 or ZMO1_ZMO1771

23. Glycerol dehydrogenase, EC 1.1.1.6
   Nicotinamide adenine dinucleotide + Glycerol => H+ + Dihydroxyacetone + Nicotinamide adenine dinucleotide - reduced  (cytosol)
   Genes: ZMO1_ZMO1771

24. Dihydroxyacetone phosphotransferase, EC 2.7.1.121
   Phosphoenolpyruvate + Dihydroxyacetone => Dihydroxyacetone phosphate + Pyruvate  (cytosol)
   Genes: ZMO1_ZMO1327

25. Glycerol-3-phosphate dehydrogenase (NADP), EC 1.1.1.94
   Glycerol 3-phosphate + Nicotinamide adenine dinucleotide phosphate <=> Dihydroxyacetone phosphate + H+ + Nicotinamide adenine dinucleotide phosphate - reduced  (cytosol)
   Genes: ZMO1_ZMO1905

26. Alkaline phosphatase, EC 3.1.3, 3.1.3.1, 3.1.3.2
   Dihydroxyacetone phosphate + H2O => Phosphate + Dihydroxyacetone  (cytosol)
   Genes: ZMO1_ZMO0339

27. 2-dehydro-3-deoxy-6-phosphogalactonate aldolase, EC 4.1.2.21, 4.1.2.55
   2-Dehydro-3-deoxy-D-galactonate 6-phosphate <=> Glyceraldehyde 3-phosphate + Pyruvate  (cytosol)
   Genes: ZMO1_ZMO0997

28. Glyceraldehyde-3-phosphate phosphatase
   Glyceraldehyde 3-phosphate + H2O => D-Glyceraldehyde + Phosphate  (cytosol)
   Genes: ZMO1_ZMO0442

29. 2-dehydro-3-deoxy-D-arabinonate Aldolase
   2-dehydro-3-deoxy-D-arabinonate <=> Pyruvate + Glycolaldehyde  (cytosol)
   Genes: ZMO1_ZMO0720 or ZMO1_ZMO1853

30. 2,3-dihydroxyphenylpropionate dehydrogenase, EC 1.3.1.87
   Nicotinamide adenine dinucleotide + Cis-3-(3-carboxyethyl)-3,5-cyclohexadiene-1,2-diol => H+ + 3-(2,3-Dihydroxyphenyl)propanoate + Nicotinamide adenine dinucleotide - reduced  (cytosol)
   Genes: ZMO1_ZMOp33x

31. 2,3-dihydroxypheylpropionate 1,2-dioxygenase, EC 1.13.11.16
   3-(2,3-Dihydroxyphenyl)propanoate + O2 => H+ + 2-Hydroxy-6-oxonona-2,4-diene-1,9-dioate  (cytosol)

32. 2-hydroxy-6-ketonona-2,4-dienedioic acid hydrolase, EC 3.7.1.14
   H2O + 2-Hydroxy-6-oxonona-2,4-diene-1,9-dioate => H+ + Succinate + 2-Oxopent-4-enoate  (cytosol)
   Genes: ZMO1_ZMO0053 or ZMO1_ZMO1466 or ZMO1_ZMO1406

33. Propanoyl-CoA: succinate CoA-transferase, EC 2.8.3.1
   Propanoyl-CoA + Succinate <=> Propionate (n-C3:0) + Succinyl-CoA  (cytosol)

34. Acetate-CoA ligase (ADP-forming), EC 6.2.1.13
   ATP + Propionate (n-C3:0) + Coenzyme A <=> ADP + Phosphate + Propanoyl-CoA  (cytosol)

35. Phosphate acetyltransferase, EC 2.3.1.222, 2.3.1.8
   Phosphate + Propanoyl-CoA <=> Propanoyl phosphate + Coenzyme A  (cytosol)

36. Propionate kinase, EC 2.7.2.15
   Propanoyl phosphate + ADP <=> ATP + Propionate (n-C3:0)  (cytosol)

37. Propanoyl-CoA:NADP+ 2-oxidoreductase, EC 1.3.1.-, 1.3.1.84
   Propanoyl-CoA + Nicotinamide adenine dinucleotide phosphate <=> H+ + Nicotinamide adenine dinucleotide phosphate - reduced + Propenoyl-CoA  (cytosol)
   Genes: ZMO1_ZMO1993 or ZMO1_ZMO1772 or ZMO1_ZMO1236

38. Methylmalonyl-CoA mutase
   Succinyl-CoA <=> (S)-Methylmalonyl-CoA  (cytosol)

39. 2,3-dihydroxycinnamate dehydrogenase, EC 1.3.1.87
   Nicotinamide adenine dinucleotide + Cis-3-(3-carboxyethenyl)-3,5-cyclohexadiene-1,2-diol => H+ + 2,3-dihydroxicinnamic acid + Nicotinamide adenine dinucleotide - reduced  (cytosol)
   Genes: ZMO1_ZMOp33x016 or ZMO1_ZMO0318 or ZMO1_ZMO1576 or ZMO1_ZMO0797 or ZMO1_ZMO0309 or ZMO1_ZMO1578 or ZMO1_ZMO1222 or ZMO1_ZMO1372 or ZMO1_ZMOp39x008 or ZMO1_ZMO034 or ZMO1_ZMO0169 or ZMO1_ZMO0226 or ZMO1_ZMO0090

40. Hexokinase (D-fructose:ATP), EC 2.7.1.1, 2.7.1.4
   D-Fructose + ATP => H+ + ADP + D-Fructose 6-phosphate  (cytosol)
   Genes: ZMO1_ZMO1895 or ZMO1_ZMO1719

41. Lacaldehyde reductase (S-propane-1,2-diol forming), EC 1.1.1.77
   H+ + L-Lactaldehyde + Nicotinamide adenine dinucleotide - reduced <=> Nicotinamide adenine dinucleotide + (S)-Propane-1,2-diol  (cytosol)
   Genes: ZMO1_ZMO1596 or ZMO1_ZMO1771

42. Galactitol-1-phosphate dehydrogenase, EC 1.1.1.251, 1.1.1.
   Nicotinamide adenine dinucleotide + Galactitol 1-phosphate <=> H+ + D-Tagatose 6-phosphate + Nicotinamide adenine dinucleotide - reduced  (cytosol)
   Genes: ZMO1_ZMO1722 or ZMO1_ZMOp33x

43. Phosphofructokinase, EC 2.7.1.11, 2.7.1.144, 2.7.1.56
   D-Tagatose 6-phosphate + ATP => H+ + ADP + D-Tagatose 1,6-biphosphate  (cytosol)
   Genes: ZMO1_ZMO1895

44. Acetyl-CoA:acetoacetyl-CoA transferase, EC 2.8.3.8, 2.8.3.9
   Acetyl-CoA + Acetoacetate => Acetate + Acetoacetyl-CoA  (cytosol)

45. Mannonate oxidoreductase, EC 1.1.1.57
   Nicotinamide adenine dinucleotide + D-Mannonate <=> H+ + D-Fructuronate + Nicotinamide adenine dinucleotide - reduced  (cytosol)
   Genes: ZMO1_ZMO1449

46. Tagaturonate reductase, EC 1.1.1.58
   Nicotinamide adenine dinucleotide + D-Altronate <=> H+ + D-Tagaturonate + Nicotinamide adenine dinucleotide - reduced  (cytosol)
   Genes: ZMO1_ZMO1449

47. Phosphoglycolate phosphatase, EC 3.1.3.18
   2-Phosphoglycolate + H2O => Glycolate + Phosphate  (cytosol)
   Genes: ZMO1_ZMO0497

48. Glycolate oxidase
   Glycolate + Menaquinone 8 => Glyoxylate + Menaquinol 8  (cytosol)
   Genes: ZMO1_ZMO1008

49. Glycolate oxidase
   Glycolate + 2-Demethylmenaquinone 8 => Glyoxylate + 2-Demethylmenaquinol 8  (cytosol)
   Genes: ZMO1_ZMO1008

50. Glycolate oxidase
   Glycolate + Ubiquinone-10 => Glyoxylate + Ubiquinol-10  (cytosol)
   Genes: ZMO1_ZMO1008

51. 2,5-diketo-D-gluconate reductase (NADPH), EC 1.1.1, 1.1.1.215
   H+ + 2,5-diketo-D-gluconate + Nicotinamide adenine dinucleotide phosphate - reduced => Nicotinamide adenine dinucleotide phosphate + 5-Dehydro-D-gluconate  (cytosol)
   Genes: ZMO1_ZMO0157 or ZMO1_ZMO1237 or ZMO1_ZMO1685 or ZMO1_ZMO1883

52. L-idonate 5-dehydrogenase, EC 1.1.1.264, 1.1.1.366
   H+ + 5-Dehydro-D-gluconate + Nicotinamide adenine dinucleotide - reduced <=> L-Idonate + Nicotinamide adenine dinucleotide  (cytosol)
   Genes: ZMO1_ZMO1236 or ZMO1_ZMO1722

53. L-indonate 5-dehydrogenase (NADP), EC 1.1.1.264
   H+ + 5-Dehydro-D-gluconate + Nicotinamide adenine dinucleotide phosphate - reduced => L-Idonate + Nicotinamide adenine dinucleotide phosphate  (cytosol)
   Genes: ZMO1_ZMO1236 or ZMO1_ZMO1722

54. 5-dehydro-D-gluconate reductase, EC 1.1.1, 1.1.1.69
   H+ + 5-Dehydro-D-gluconate + Nicotinamide adenine dinucleotide phosphate - reduced => D-Gluconate + Nicotinamide adenine dinucleotide phosphate  (cytosol)
   Genes: ZMO1_ZMO0090 or ZMO1_ZMO0169 or ZMO1_ZMO0309 or ZMO1_ZMO0318 or ZMO1_ZMO0341 or ZMO1_ZMO0797 or ZMO1_ZMO1222 or ZMO1_ZMO1372 or ZMO1_ZMO1576 or ZMO1_ZMO1578 or ZMO1_ZMO1946 or ZMO1_ZMOp33x or ZMO1_ZMOp39x

55. Gluconokinase, EC 2.7.1.12
   ATP + D-Gluconate => H+ + ADP + 6-Phospho-D-gluconate  (cytosol)
   Genes: ZMO1_ZMO1757 or ZMO1_ZMO0003

56. Phosphogluconate phosphatase
   6-Phospho-D-gluconate + H2O => Phosphate + D-Gluconate  (cytosol)
   Genes: ZMO1_ZMO0442 or ZMO1_ZMO0497 or ZMO1_ZMO1805 or ZMO1_ZMO1863

57. 5-keto-D-gluconate 5-reductase
   Nicotinamide adenine dinucleotide + D-Gluconate <=> H+ + 5-Dehydro-D-gluconate + Nicotinamide adenine dinucleotide - reduced  (cytosol)
   Genes: ZMO1_ZMO0090 or ZMO1_ZMO0169 or ZMO1_ZMO0309 or ZMO1_ZMO0318 or ZMO1_ZMO0341 or ZMO1_ZMO0797 or ZMO1_ZMO1222 or ZMO1_ZMO1576 or ZMO1_ZMO1578 or ZMO1_ZMO1946 or ZMO1_ZMOp33x or ZMO1_ZMOp39x or ZMO1_ZMO0090 or ZMO1_ZMO0169 or ZMO1_ZMO0309 or ZMO1_ZMO0318 or ZMO1_ZMO0341 or ZMO1_ZMO0797 or ZMO1_ZMO1222 or ZMO1_ZMO1372 or ZMO1_ZMO1576 or ZMO1_ZMO1578 or ZMO1_ZMO1946 or ZMO1_ZMOp33x or ZMO1_ZMOp39x

58. Phosphoglucomutase, EC 5.4.2.2, 5.4.2.5, 5.4.2.8
   D-Glucose 1-phosphate <=> D-Glucose 6-phosphate  (cytosol)
   Genes: ZMO1_ZMO1002 or ZMO1_ZMO0339

59. Fructoselysine phosphate deglycase
   Fructoselysine Phosphate + H2O <=> L-Lysine + D-Glucose 6-phosphate  (cytosol)
   Genes: ZMO1_ZMO0056

60. 2,5-diketo-D-gluconate reductase
   H+ + 2,5-diketo-D-gluconate + Nicotinamide adenine dinucleotide phosphate - reduced => 2-Dehydro-L-gulonate + Nicotinamide adenine dinucleotide phosphate  (cytosol)
   Genes: ZMO1_ZMO1344 or ZMO1_ZMO1673 or ZMO1_ZMO1773 or ZMO1_ZMO1344 or ZMO1_ZMO1673 or ZMO1_ZMO1773

61. 2-dehydro-L-gulonate reductase (NADH)
   H+ + 2-Dehydro-L-gulonate + Nicotinamide adenine dinucleotide - reduced => L-Idonate + Nicotinamide adenine dinucleotide  (cytosol)
   Genes: ZMO1_ZMO0157 or ZMO1_ZMO1237 or ZMO1_ZMO1685 or ZMO1_ZMO1883

62. 2-dehydro-L-gulonate reductase (NADPH)
   H+ + 2-Dehydro-L-gulonate + Nicotinamide adenine dinucleotide phosphate - reduced => L-Idonate + Nicotinamide adenine dinucleotide phosphate  (cytosol)
   Genes: ZMO1_ZMO0157 or ZMO1_ZMO1237 or ZMO1_ZMO1685 or ZMO1_ZMO1883

63. 2-Dehydro-L-gulonate reductase to gluconate (NADH)
   H+ + 2-Dehydro-L-gulonate + Nicotinamide adenine dinucleotide - reduced => Nicotinamide adenine dinucleotide + D-Gluconate  (cytosol)
   Genes: ZMO1_ZMO0788 or ZMO1_ZMO1284

64. 2-Dehydro-L-gulonate reductase to gluconate (NADPH)
   H+ + 2-Dehydro-L-gulonate + Nicotinamide adenine dinucleotide phosphate - reduced => D-Gluconate + Nicotinamide adenine dinucleotide phosphate  (cytosol)
   Genes: ZMO1_ZMO0788 or ZMO1_ZMO1284

65. L-arabinose isomerase, EC 5.3.1.4, 5.3.1.5
   L-Arabinose <=> L-Ribulose  (cytosol)

66. L-ribulokinase (L-ribulose), EC 2.7.1.16
   ATP + L-Ribulose => H+ + ADP + L-Ribulose 5-phosphate  (cytosol)

67. 4-hydroxy-2-oxopentanoate aldolase, EC 4.1.2, 4.1.2.n4, 4.1.3.39
   4-Hydroxy-2-oxopentanoate => Pyruvate + Acetaldehyde  (cytosol)
   Genes: ZMO1_ZMO1835

68. Aldehyde dehydrogenase (acetaldehyde, NADP), EC 1.2.1.-, 1.2.1.4, 1.2.1.5
   Nicotinamide adenine dinucleotide phosphate + H2O + Acetaldehyde => Acetate + 2 H+ + Nicotinamide adenine dinucleotide phosphate - reduced  (cytosol)
   Genes: ZMO1_ZMO1272 or ZMO1_ZMO1754 or ZMO1_ZMO1596 or ZMO1_ZMO1771 or ZMO1_ZMO0090 or ZMO1_ZMO0169 or ZMO1_ZMO0309 or ZMO1_ZMO0318 or ZMO1_ZMO0341 or ZMO1_ZMO0797 or ZMO1_ZMO1222 or ZMO1_ZMO1576 or ZMO1_ZMO1578 or ZMO1_ZMO1692 or ZMO1_ZMO1946 or ZMO1_ZMOp33x or ZMO1_ZMOp39x or ZMO1_ZMO0169 or ZMO1_ZMO1576 or ZMO1_ZMO1578 or ZMO1_ZMOp33x or ZMO1_ZMO1236 or ZMO1_ZMOp33x

69. 3-(3-hydroxy-phenyl)propionate hydroxylase, EC 1.14.13.127
   H+ + O2 + 3-(3-hydroxy-phenyl)propionate + Nicotinamide adenine dinucleotide - reduced => 3-(2,3-Dihydroxyphenyl)propanoate + Nicotinamide adenine dinucleotide + H2O  (cytosol)
   Genes: ZMO1_ZMO1703

70. 2-hydroxy-6-ketononotrienedioate hydrolase, EC 3.7.1.14
   2-hydroxy-6-ketononatrienedioate + H2O => H+ + Fumarate + 2-Oxopent-4-enoate  (cytosol)
   Genes: ZMO1_ZMO0053 or ZMO1_ZMO1466 or ZMO1_ZMO1406

71. N-acetylmuramate 6-phosphate hydrolase, EC 4.2.1.126
   N-acetylmuramate 6-phosphate + H2O => N-Acetyl-D-glucosamine 6-phosphate + D-Lactate  (cytosol)
   Genes: ZMO1_ZMO1294

72. N-acetylglucosamine-6-phosphate deacetylase, EC 3.5.1.25
   N-Acetyl-D-glucosamine 6-phosphate + H2O => Acetate + D-Glucosamine 6-phosphate  (cytosol)
   Genes: ZMO1_ZMO0962

73. Glucosamine-6-phosphate deaminase, EC 3.5.99.6
   H2O + D-Glucosamine 6-phosphate => Ammonium + D-Fructose 6-phosphate  (cytosol)
   Genes: ZMO1_ZMO0056

74. Cytidine hydrolase, EC 3.2.2.3, 3.2.2.8
   Cytidine + H2O => D-Ribose + Cytosine  (cytosol)
   Genes: ZMO1_ZMO0864

75. Ribokinase, EC 2.7.1.15
   D-Ribose + ATP => Alpha-D-Ribose 5-phosphate + H+ + ADP  (cytosol)
   Genes: ZMO1_ZMO1895

76. Maltodextrin glucosidase (maltotetraose)
   Maltotetraose + H2O => D-Glucose + Maltotriose  (cytosol)
   Genes: ZMO1_ZMO0177

77. N-Acetylneuraminate lyase, EC 4.1.3.3
   N-Acetylneuraminate => N-Acetyl-D-mannosamine + Pyruvate  (cytosol)
   Genes: ZMO1_ZMO0720

78. N-acetyl-D-mannosamine kinase, EC 2.7.1.60
   ATP + N-Acetyl-D-mannosamine => H+ + ADP + N-Acetyl-D-mannosamine 6-phosphate  (cytosol)
   Genes: ZMO1_ZMO1169

79. Glucarate dehydratase, EC 4.2.1.40
   D-Glucarate => 5-Dehydro-4-deoxy-D-glucarate + H2O  (cytosol)
   Genes: ZMO1_ZMO1264

80. 5-dehydro-4-deoxyglucarate aldolase, EC 4.1.2.20
   5-Dehydro-4-deoxy-D-glucarate => 2-Hydroxy-3-oxopropanoate + Pyruvate  (cytosol)
   Genes: ZMO1_ZMO1703

81. Tartronate semialdehyde reductase, EC 1.1.1, 1.1.1.60
   H+ + 2-Hydroxy-3-oxopropanoate + Nicotinamide adenine dinucleotide - reduced <=> Nicotinamide adenine dinucleotide + (R)-Glycerate  (cytosol)
   Genes: ZMO1_ZMO1883

82. Hydroxypyruvate isomerase, EC 5.3.1.22
   Hydroxypyruvate <=> 2-Hydroxy-3-oxopropanoate  (cytosol)

83. Lactaldehyde dehydrogenase, EC 1.2.1.22
   Nicotinamide adenine dinucleotide + L-Lactaldehyde + H2O => 2 H+ + L-Lactate + Nicotinamide adenine dinucleotide - reduced  (cytosol)
   Genes: ZMO1_ZMO1272 or ZMO1_ZMO1754

84. 3-hydroxycinnamate hydroxylase, EC 1.14.13.127
   H+ + O2 + 3-hydroxycinnamic acid + Nicotinamide adenine dinucleotide - reduced => 2,3-dihydroxicinnamic acid + Nicotinamide adenine dinucleotide + H2O  (cytosol)
   Genes: ZMO1_ZMO1703

85. Phytase (periplasm)
   6 H2O + Myo-Inositol hexakisphosphate => Myo-Inositol + 6 Phosphate  (periplasm)
   Genes: ZMO1_ZMO0061

86. Deoxyribose-phosphate aldolase, EC 4.1.2.4
   2-Deoxy-D-ribose 5-phosphate => Glyceraldehyde 3-phosphate + Acetaldehyde  (cytosol)

87. Maltose O-acetyltransferase, EC 2.3.1.79
   Acetyl-CoA + Maltose <=> Acetyl-maltose + Coenzyme A  (cytosol)
   Genes: ZMO1_ZMO1806

88. Malate decarboxylating oxidoreductase (decarboxylating), EC 1.1.1.83
   Nicotinamide adenine dinucleotide + D-Malate => Pyruvate + Nicotinamide adenine dinucleotide - reduced + CO2  (cytosol)
   Genes: ZMO1_ZMO0544 or ZMO1_ZMO0677

89. Lyxose isomerase, EC 5.3.1.-
   L-Lyxose => L-Xylulose  (cytosol)

90. L-xylulokinase, EC 2.7.1.53
   ATP + L-Xylulose => H+ + L-Xylulose 5-phosphate + ADP  (cytosol)

91. L-xylulose 5-phosphate 3-epimerase, EC 5.-.-.-, 5.1.3.22
   L-Xylulose 5-phosphate => L-Ribulose 5-phosphate  (cytosol)

92. Fructoselysine Kinase
   ATP + Fructoselysine => Fructoselysine Phosphate + H+ + ADP  (cytosol)
   Genes: ZMO1_ZMO1895

93. Aldose-1-epimerase, EC 5.1.3.3
   Beta D-Galactose => D-Galactose  (periplasm)
   Genes: ZMO1_ZMO0889

94. 2,3-diaminopropionate amonnia lyase, EC 4.3.1.15
   2,3-diaminopropionate + H2O => 2 Ammonium + Pyruvate  (cytosol)
   Genes: ZMO1_ZMO1275

95. L-fucose isomerase, EC 5.3.1.3
   D Arabinose <=> D-Ribulose  (cytosol)

96. Ribose 5-phosphate phosphatase
   H2O + Alpha-D-Ribose 5-phosphate => D-Ribose + Phosphate  (periplasm)
   Genes: ZMO1_ZMO0086

97. Alpha-amylase (periplasm)
   1,4-alpha-D-glucan => Maltohexaose  (periplasm)
   Genes: ZMO1_ZMOp33x009

98. D-galactose 1-phosphatase, EC 3.1.3.94
   H2O + Alpha-D-Galactose 1-phosphate => D-Galactose + Phosphate  (periplasm)
   Genes: ZMO1_ZMO0061

99. Uridine hydrolase, EC 3.2.2.3
   Uridine + H2O => D-Ribose + Uracil  (cytosol)
   Genes: ZMO1_ZMO0864

100. Allose 6-phosphate isomerase, EC 5.3.1.6
   D-Allose 6-phosphate <=> Allulose 6-phosphate  (cytosol)
   Genes: ZMO1_ZMO1200

101. Propane-1,2-diol:NADP+ 1-oxidoreductase, EC 1.1.1
   H+ + Nicotinamide adenine dinucleotide phosphate - reduced + D-Lactaldehyde => (R)-Propane-1,2-diol + Nicotinamide adenine dinucleotide phosphate  (cytosol)
   Genes: ZMO1_ZMO1236 or ZMO1_ZMO1722 or ZMO1_ZMOp33x

102. Galactarate dehydratase, EC 4.2.1.42
   D-Galactarate => 5-Dehydro-4-deoxy-D-glucarate + H2O  (cytosol)
   Genes: ZMO1_ZMO1264

103. 2,5-diketo-D-gluconate reductase (NADH)
   H+ + 2,5-diketo-D-gluconate + Nicotinamide adenine dinucleotide - reduced => Nicotinamide adenine dinucleotide + 5-Dehydro-D-gluconate  (cytosol)
   Genes: ZMO1_ZMO0157 or ZMO1_ZMO1237 or ZMO1_ZMO1685 or ZMO1_ZMO1883

104. Aldehyde dehydrogenase (propanal, NADP)
   Nicotinamide adenine dinucleotide phosphate + H2O + Propanal => 2 H+ + Propionate (n-C3:0) + Nicotinamide adenine dinucleotide phosphate - reduced  (cytosol)
   Genes: ZMO1_ZMO1272 or ZMO1_ZMO1754 or ZMO1_ZMO1236 or ZMO1_ZMOp33x or ZMO1_ZMO1596 or ZMO1_ZMO1771

105. Acetyl-CoA:hexanoate-CoA transferase, EC 2.8.3.8
   Acetyl-CoA + Hexanoate (n-C6:0) => Acetate + Hexanoyl-CoA (n-C6:0CoA)  (cytosol)

106. Galactonate dehydratase, EC 4.2.1.140, 4.2.1.6
   D-Galactonate => H2O + 2-Dehydro-3-deoxy-D-galactonate  (cytosol)
   Genes: ZMO1_ZMO1264

107. 2-dehydro-3-deoxygalactonokinase, EC 2.7.1.178, 2.7.1.58
   ATP + 2-Dehydro-3-deoxy-D-galactonate => H+ + ADP + 2-Dehydro-3-deoxy-D-galactonate 6-phosphate  (cytosol)
   Genes: ZMO1_ZMO1162

108. 2 deoxyglucose 6 phosphatase, EC 3.1.3.68
   2 Deoxy D glucose 6 phosphate + H2O => Phosphate + 2 Deoxy D glucose  (cytosol)
   Genes: ZMO1_ZMO0430

109. 2-Oxobutanoate formate lyase, EC 2.3.1, 2.3.1.54
   2-Oxobutanoate + Coenzyme A => Propanoyl-CoA + Formate  (cytosol)
   Genes: ZMO1_ZMO1570 or ZMO1_ZMO1569 or ZMO1_ZMO102

110. 6-phospho-beta-glucosidase
   6-Phospho-beta-D-glucosyl-(1,4)-D-glucose + H2O => D-Glucose + D-Glucose 6-phosphate  (cytosol)

111. D(-)-tartrate dehydratase, EC 4.2.1.81
   D-tartrate => H2O + Oxaloacetate  (cytosol)
   Genes: ZMO1_ZMO1307

112. Oxalyl-CoA decarboxylase, EC 4.1.1.8
   H+ + Oxalyl-CoA => Formyl-CoA(4-) + CO2  (cytosol)
   Genes: ZMO1_ZMO0687 or ZMO1_ZMO1139

113. L-galactonate oxidoreductase, EC 1.1.1.
   Nicotinamide adenine dinucleotide + L-Galactonate => H+ + D-Tagaturonate + Nicotinamide adenine dinucleotide - reduced  (cytosol)
   Genes: ZMO1_ZMO1236 or ZMO1_ZMO1722 or ZMO1_ZMOp33x

114. 3,5-cyclic-nucleotide phosphodiesterase
   Cyclic diguanosine monophosphate + H2O => H+ + 5-Phosphoguanylyl(3->5)guanosine  (cytosol)
   Genes: ZMO1_ZMO0401 or ZMO1_ZMO1055 or ZMO1_ZMO1487 or ZMO1_ZMO0401 or ZMO1_ZMO1055 or ZMO1_ZMO1487 or ZMO1_ZMO0401 or ZMO1_ZMO1055 or ZMO1_ZMO0401 or ZMO1_ZMO1055

115. Oxepin-CoA hydrolase/ 3-oxo-5,6-dehydrosuberyl-CoA semialdehyde dehydrogenase (NADP+)
   Nicotinamide adenine dinucleotide phosphate + 2 H2O + 2-oxepin-2(3H)-ylideneacetyl-CoA => 2 H+ + 3-oxo-5,6-dehydrosuberyl-CoA + Nicotinamide adenine dinucleotide phosphate - reduced  (cytosol)
   Genes: ZMO1_ZMO1754

116. Aldehyde dehydrogenase (phenylacetaldehyde, NAD), EC 1.2.1.39, 1.2.1.5
   Nicotinamide adenine dinucleotide + Phenylacetaldehyde + H2O <=> 2 H+ + Phenylacetic acid + Nicotinamide adenine dinucleotide - reduced  (cytosol)
   Genes: ZMO1_ZMO1272 or ZMO1_ZMO1754

117. Phenylacetate-CoA ligase, EC 6.2.1.30
   Phenylacetic acid + ATP + Coenzyme A => Phenylacetyl-CoA + Diphosphate + AMP  (cytosol)
   Genes: ZMO1_ZMO0704

118. D-xylonate dehydratase
   D-Xylonate <=> H2O + 2-dehydro-3-deoxy-D-arabinonate  (cytosol)
   Genes: ZMO1_ZMO0368 or ZMO1_ZMO1792 or ZMO1_ZMO0368 or ZMO1_ZMO1792

119. 1,3-propanediol dehydrogenase
   H+ + 3-Hydroxypropanal + Nicotinamide adenine dinucleotide phosphate - reduced <=> 1,3-Propanediol + Nicotinamide adenine dinucleotide phosphate  (cytosol)
   Genes: ZMO1_ZMO1596 or ZMO1_ZMO1771

120. Glycerol-2-phosphate phosphatase, EC 3.1.3.19
   Glycerol 2-phosphate + H2O => Phosphate + Glycerol  (cytosol)
   Genes: ZMO1_ZMO0329 or ZMO1_ZMO0734 or ZMO1_ZMO1409 or ZMO1_ZMO1518

121. 2-hydroxyethyldisulfide reductase
   2 Reduced glutathione + 2-hydroxyethyldisulfide => 2 Mercaptoethanol + Oxidized glutathione  (cytosol)
   Genes: ZMO1_ZMO1118

122. 7-?-hydroxysteroid dehydrogenase
   Nicotinamide adenine dinucleotide + Cholate c => H+ + 3?,12?-dihydroxy-7-oxo-5?-cholan-24-oate + Nicotinamide adenine dinucleotide - reduced  (cytosol)
   Genes: ZMO1_ZMO0090 or ZMO1_ZMO0169 or ZMO1_ZMO0226 or ZMO1_ZMO0309 or ZMO1_ZMO0318 or ZMO1_ZMO0341 or ZMO1_ZMO0797 or ZMO1_ZMO1222 or ZMO1_ZMO1576 or ZMO1_ZMO1578 or ZMO1_ZMO1692 or ZMO1_ZMO1946 or ZMO1_ZMOp33x or ZMO1_ZMOp39x

123. Phenylhydantoinase
   Phenylhydantoin + H2O => Phenylureidoacetic acid  (cytosol)
   Genes: ZMO1_ZMO0792 or ZMO1_ZMO1689

124. Hydroxyphenylacetyl-CoA thioesterase
   3,4-dihydroxyphenylacetyl-CoA + H2O => H+ + 3-4-Dihydroxyphenylacetate + Coenzyme A  (cytosol)

125. Chito-oligosaccharide mono-deacetylase
   Diacetylchitobiose-6-phosphate + H2O => Acetate + N-monoacetylchitobiose 6'-phosphate  (cytosol)
   Genes: ZMO1_ZMO0974

126. NADPH-dependent curcumin reductase
   H+ + Curcumin + Nicotinamide adenine dinucleotide phosphate - reduced => Nicotinamide adenine dinucleotide phosphate + Dihydrocurcumin  (cytosol)
   Genes: ZMO1_ZMO1772

127. NADPH-dependent dihydrocurcumin reductase
   H+ + Nicotinamide adenine dinucleotide phosphate - reduced + Dihydrocurcumin => Nicotinamide adenine dinucleotide phosphate + Tetrahydrocurcumin  (cytosol)
   Genes: ZMO1_ZMO1772

128. Erythrose-4-phosphate phosphatase
   D-Erythrose 4-phosphate + H2O => Phosphate + D-erythrose  (cytosol)
   Genes: ZMO1_ZMO0442

129. Ribulose-5-Phosphate Phosphatase
   D-Ribulose 5-phosphate + H2O => D-Ribulose + Phosphate  (cytosol)
   Genes: ZMO1_ZMO0442

130. 6-deoxy-6-sulfofructose kinase
   6-deoxy-6-sulphofructose + ATP => H+ + ADP + 6-deoxy-6-sulphofructose 1-phosphate  (cytosol)
   Genes: ZMO1_ZMO1895

131. Myo-Inositol:oxygen oxidoreductase, EC 1.13.99.1
   O2 + Myo-Inositol <=> H+ + D-Glucuronate + H2O  (cytosol)

132. 3-phosphohydroxypyruvate phosphatase
   H2O + 3-Phosphohydroxypyruvate => Phosphate + Hydroxypyruvate  (cytosol)

133. Hydroxypyruvate reductase (NADPH), EC 1.1.1, 1.1.1.79, 1.1.1.81
   H+ + Hydroxypyruvate + Nicotinamide adenine dinucleotide phosphate - reduced => Nicotinamide adenine dinucleotide phosphate + (R)-Glycerate  (cytosol)
   Genes: ZMO1_ZMO1685 or ZMO1_ZMO1883 or ZMO1_ZMO0157 or ZMO1_ZMO1237 or ZMO1_ZMO1685 or ZMO1_ZMO1883

134. Hydroxypyruvate reductase (NADH), EC 1.1.1.26, 1.1.1.29, 1.1.1.81
   H+ + Hydroxypyruvate + Nicotinamide adenine dinucleotide - reduced => Nicotinamide adenine dinucleotide + (R)-Glycerate  (cytosol)
   Genes: ZMO1_ZMO1685 or ZMO1_ZMO1883 or ZMO1_ZMO0157 or ZMO1_ZMO1237 or ZMO1_ZMO1685 or ZMO1_ZMO1883

135. L-rhamnonate dehydratase
   L-rhamnonate <=> 2-dehydro-3-deoxy-L-rhamnonate + H2O  (cytosol)
   Genes: ZMO1_ZMO1264

136. ?-D-ribose 1-methylphosphonate 5-triphosphate synthase
   Methylphosphonic acid + ATP => ?-D-ribose-1-methylphosphonate-5-triphosphate + Adenine  (cytosol)
   Genes: ZMO1_ZMO0800

137. Lacaldehyde reductase (S-propane-1,2-diol forming)
   H+ + L-Lactaldehyde + Nicotinamide adenine dinucleotide phosphate - reduced => Nicotinamide adenine dinucleotide phosphate + (S)-Propane-1,2-diol  (cytosol)
   Genes: ZMO1_ZMO1236 or ZMO1_ZMO1722 or ZMO1_ZMOp33x

138. 5-phospho-?-D-ribosyl 1,2-cyclic phosphate phosphodiesterase
   H2O + 5-phospho-?-D-ribose 1,2-cyclic phosphate => H+ + D-Ribose 1,5-bisphosphate  (cytosol)
   Genes: ZMO1_ZMO1094

139. Ribose-1,5-bisphosphokinase, EC 2.7.4.23
   D-Ribose 1,5-bisphosphate + ATP => ADP + 5-Phospho-alpha-D-ribose 1-diphosphate  (cytosol)
   Genes: ZMO1_ZMO0433

140. 3-Hydroxypropanal Dehydrogenase
   Nicotinamide adenine dinucleotide + 3-Hydroxypropanal + H2O => 2 H+ + Nicotinamide adenine dinucleotide - reduced + 3-Hydroxypropanoate  (cytosol)
   Genes: ZMO1_ZMO1272 or ZMO1_ZMO1754

141. 2-hydroxycyclohepta-1,4,6-triene-1-carboxyl-CoA thioesterase
   2-hydroxycyclohepta-1,4,6-triene-1-carboxyl-CoA + H2O => 2-hydroxycyclohepta-1,4,6-triene-1-carboxylate + Coenzyme A  (cytosol)
   Genes: ZMO1_ZMO1730 or ZMO1_ZMO1806

142. Gamma-glutamyl-gamma-aminobutyric acid hydrolase, EC 3.5.1.94
   Gamma-glutamyl-gamma aminobutyric acid + H2O => L-Glutamate + 4-Aminobutanoate  (cytosol)
   Genes: ZMO1_ZMO0114

143. Gamma glutamyl putrescine synthase, EC 6.3.1.11
   ATP + L-Glutamate + Putrescine => H+ + ADP + Phosphate + Gamma-glutamyl-putrescine  (cytosol)
   Genes: ZMO1_ZMO0493

144. Gamma glutamyl putrescine oxidase
   O2 + Gamma-glutamyl-putrescine + H2O => Ammonium + Hydrogen peroxide + Gamma-glutamyl-gamma-butyraldehyde  (cytosol)
   Genes: ZMO1_ZMO0144

145. Gamma-glutamyl-gamma aminobutyric acid dehydrogenase, EC 1.2.1.-
   Nicotinamide adenine dinucleotide phosphate + H2O + Gamma-glutamyl-gamma-butyraldehyde <=> Gamma-glutamyl-gamma aminobutyric acid + 2 H+ + Nicotinamide adenine dinucleotide phosphate - reduced  (cytosol)
   Genes: ZMO1_ZMO1272 or ZMO1_ZMO1754

Genes: ZMO1_ZMO0339, ZMO1_ZMO1895, ZMO1_ZMO1002, ZMO1_ZMO1321, ZMO1_ZMO1530, ZMO1_ZMO1008, ZMO1_ZMO0056, ZMO1_ZMO1272, ZMO1_ZMO1754, ZMO1_ZMO1596, ZMO1_ZMO1771, ZMO1_ZMO0090, ZMO1_ZMO0169, ZMO1_ZMO0309, ZMO1_ZMO0318, ZMO1_ZMO0341, ZMO1_ZMO0797, ZMO1_ZMO1222, ZMO1_ZMO1576, ZMO1_ZMO1578, ZMO1_ZMO1692, ZMO1_ZMO1946, ZMO1_ZMOp33x, ZMO1_ZMOp39x, ZMO1_ZMO1236, ZMO1_ZMO0018, ZMO1_ZMO1307, ZMO1_ZMO1703, ZMO1_ZMO1264, ZMO1_ZMO0941, ZMO1_ZMO0904, ZMO1_ZMO0442, ZMO1_ZMOp33x016, ZMO1_ZMO1372, ZMO1_ZMOp39x008, ZMO1_ZMO034, ZMO1_ZMO0226, ZMO1_ZMO1719, ZMO1_ZMO1722, ZMO1_ZMO1449, ZMO1_ZMO0497, ZMO1_ZMO0157, ZMO1_ZMO1237, ZMO1_ZMO1685, ZMO1_ZMO1883, ZMO1_ZMO1327, ZMO1_ZMO0997, ZMO1_ZMO0962, ZMO1_ZMO1344, ZMO1_ZMO1673, ZMO1_ZMO1773, ZMO1_ZMO1905, ZMO1_ZMO1835, ZMO1_ZMO1169, ZMO1_ZMO0053, ZMO1_ZMO1466, ZMO1_ZMO1406, ZMO1_ZMO1294, ZMO1_ZMO0864, ZMO1_ZMO1963, ZMO1_ZMO0177, ZMO1_ZMO0720, ZMO1_ZMO1162, ZMO1_ZMO0704, ZMO1_ZMO0061, ZMO1_ZMO1806, ZMO1_ZMO0544, ZMO1_ZMO0677, ZMO1_ZMO0114, ZMO1_ZMO0889, ZMO1_ZMO1275, ZMO1_ZMO0086, ZMO1_ZMO0433, ZMO1_ZMOp33x009, ZMO1_ZMO0493, ZMO1_ZMO1200, ZMO1_ZMO1757, ZMO1_ZMO0003, ZMO1_ZMO0946, ZMO1_ZMO0144, ZMO1_ZMO0430, ZMO1_ZMO0105, ZMO1_ZMO0543, ZMO1_ZMO1570, ZMO1_ZMO1569, ZMO1_ZMO102, ZMO1_ZMO0687, ZMO1_ZMO1139, ZMO1_ZMO0401, ZMO1_ZMO1055, ZMO1_ZMO1487, ZMO1_ZMO0368, ZMO1_ZMO1792, ZMO1_ZMO1853, ZMO1_ZMO0788, ZMO1_ZMO1284, ZMO1_ZMO1805, ZMO1_ZMO1863, ZMO1_ZMO0329, ZMO1_ZMO0734, ZMO1_ZMO1409, ZMO1_ZMO1518, ZMO1_ZMO1118, ZMO1_ZMO0792, ZMO1_ZMO1689, ZMO1_ZMO1993, ZMO1_ZMO1772, ZMO1_ZMO0974, ZMO1_ZMO0800, ZMO1_ZMO1094, ZMO1_ZMO1730